A KEGG organism pathway
Organism: Vreelandella venusta Y2 (Prokaryotes > Bacteria > other Gammaproteobacteria > Vreelandella)
Genes are placed on KEGG's reference pathway by orthology. The organism may not use every step.
Only part of this genome's gene assignments is listed here.

## Interactions and regulation (reference wiring, genes placed by orthology)
  CLM76_01740 [luxS] is linked to R-THMF (relation type not given).

## Genes
  ribA (CLM76_06545): GTP cyclohydrolase II [K01497; EC 3.5.4.25]
  CLM76_11100: GTP cyclohydrolase II RibA [K01497; EC 3.5.4.25]
  CLM76_08610: 3-deoxy-7-phosphoheptulonate synthase [K01626; EC 2.5.1.54]
  CLM76_16530: 3-deoxy-7-phosphoheptulonate synthase [K01626; EC 2.5.1.54]
  CLM76_16420: anthranilate synthase component I [K01657; EC 4.1.3.27]
  CLM76_12570: type 1 glutamine amidotransferase [K01658; EC 4.1.3.27]
  CLM76_16425: anthranilate/aminodeoxychorismate synthase component II [K01658; EC 4.1.3.27]
  CLM76_01900: long-chain-fatty-acid--CoA ligase [K01897; EC 6.2.1.3]
  CLM76_12870: long-chain fatty acid--CoA ligase [K01897; EC 6.2.1.3]
  CLM76_14900: long-chain fatty acid--CoA ligase [K01897; EC 6.2.1.3]
  CLM76_04570: branched-chain amino acid ABC transporter permease [K01998]
  CLM76_04575: amino acid ABC transporter substrate-binding protein [K01999]
  dppD (CLM76_02075): ABC transporter ATP-binding protein [K02031]
  CLM76_08805: ABC transporter ATP-binding protein [K02031]
  CLM76_02080: dipeptide/oligopeptide/nickel ABC transporter ATP-binding protein [K02032]
  CLM76_08820: ABC transporter substrate-binding protein [K02035]
  CLM76_04800: flagellar transcriptional regulator FlhC [K02402]
  CLM76_16810: preprotein translocase subunit SecA [K03070; EC 7.4.2.8]
  secE (CLM76_04505): preprotein translocase subunit SecE [K03073]
  CLM76_03335: signal recognition particle protein [K03106; EC 3.6.5.4]
  CLM76_07855: diaminopimelate epimerase [K06998; EC 5.3.3.17]
  CLM76_01740: S-ribosylhomocysteine lyase [K07173; EC 4.4.1.21]
  CLM76_05625: two-component sensor histidine kinase [K07645; EC 2.7.13.3]
  CLM76_18085: two-component sensor histidine kinase [K07645; EC 2.7.13.3]
  CLM76_08160: hypothetical protein [K09936]
  CLM76_11095: deaminase [K11752; EC 3.5.4.26, 1.1.1.193]
  ribD (CLM76_18050): riboflavin biosynthesis protein RibD [K11752; EC 3.5.4.26, 1.1.1.193]

The pathway described above: Quorum sensing - Vreelandella venusta Y2
KEGG pathway hhh02024
Class: Cellular Processes > Cellular community - prokaryotes
